Pathway: Metabolic pathways - Tyto alba (Barn owl) (part 5 of 13)
KEGG pathway tala01100
Organism: Tyto alba (Barn owl) (Eukaryotes > Animals > Birds > Strigiformes)
Projected from a reference pathway through KEGG orthologs, so not all of it need apply to this organism.

Glycosphingolipid biosynthesis, globo-series, LacCer => Gb4Cer (module M00068, complete in this genome):
Step 1: Lactosylceramide <=> Globotriaosylceramide. UDP-D-galactose + Lactosylceramide <=> UDP + Globotriaosylceramide (R05960, EC 2.4.1.228). Catalysed by lactosylceramide 4-alpha-galactosyltransferase: A4GALT (104369229).
Step 2: Globotriaosylceramide <=> Globoside. UDP-N-acetyl-D-galactosamine + Globotriaosylceramide <=> UDP + Globoside (R05962, EC 2.4.1.79). Catalysed by galactosylgalactosylglucosylceramide beta-D-acetylgalactosaminyltransferase: B3GALNT1 (104363308).

Glycosphingolipid biosynthesis, lacto-series, LacCer => Lc4Cer (module M00070, complete in this genome):
Step 1: Lactosylceramide <=> Lc3Cer. UDP-N-acetyl-D-glucosamine + Lactosylceramide <=> UDP + Lc3Cer (R05971, EC 2.4.1.206). Catalysed by beta-1,3-N-acetylglucosaminyltransferase 5: B3GNT5 (104359295).
Step 2: Lc3Cer <=> Lc4Cer. UDP-D-galactose + Lc3Cer <=> UDP + Lc4Cer (R06006, EC 2.4.1.86). Catalysed by beta-1,3-galactosyltransferase 5: B3GALT5 (104361131); beta-1,3-galactosyltransferase 1: B3GALT1 (104358021); beta-1,3-galactosyltransferase 2: B3GALT2 (104360773), 104364668.

Glycogen degradation, glycogen => glucose-6P (module M00855, complete in this genome):
Step 1: Starch <=> D-Glucose 1-phosphate. Starch + Orthophosphate <=> Amylose + D-Glucose 1-phosphate (R02111, EC 2.4.1.1). Catalysed by glycogen phosphorylase: PYGB (104363713), PYGL (116962166); glycogen debranching enzyme: AGL (104368753).
Step 2: D-Glucose 1-phosphate <=> D-Glucose 6-phosphate (R08639, EC 5.4.2.2). Catalysed by phosphoglucomutase: PGM1 (104365997).

GDP-L-Fuc biosynthesis, GDP-Man => GDP-L-Fuc (module M01016, complete in this genome):
Step 1: GDP-mannose <=> GDP-4-dehydro-6-deoxy-D-mannose. GDP-mannose <=> GDP-4-dehydro-6-deoxy-D-mannose + H2O (R00888, EC 4.2.1.47). Catalysed by GDPmannose 4,6-dehydratase: GMDS (104359299).
Step 2: GDP-4-dehydro-6-deoxy-D-mannose <=> GDP-L-fucose. GDP-L-fucose + NADP+ <=> GDP-4-dehydro-6-deoxy-D-mannose + NADPH + H+ (R05692, EC 1.1.1.271). Catalysed by GDP-L-fucose synthase: GFUS (104367708), 122152714.

GDP-L-Fuc biosynthesis, L-Fuc => GDP-L-Fuc (module M01001, complete in this genome):
Step 1: L-Fucose <=> L-Fucose 1-phosphate. ATP + L-Fucose <=> ADP + L-Fucose 1-phosphate (R03161, EC 2.7.1.52). Catalysed by fucokinase: FCSK (116960326).
Step 2: L-Fucose 1-phosphate <=> GDP-L-fucose. GTP + L-Fucose 1-phosphate <=> Diphosphate + GDP-L-fucose (R01951, EC 2.7.7.30). Catalysed by fucose-1-phosphate guanylyltransferase: FPGT (104361363).

Bile acid biosynthesis, cholesterol => cholate/chenodeoxycholate (module M00104, partly present):
Step 1: Cholesterol <=> 7alpha-Hydroxycholesterol. Cholesterol + Oxygen + [Reduced NADPH---hemoprotein reductase] <=> 7alpha-Hydroxycholesterol + [Oxidized NADPH---hemoprotein reductase] + H2O (R01463, EC 1.14.14.23). Catalysed by cholesterol 7alpha-monooxygenase: 104364739.
Step 2: 7alpha-Hydroxycholesterol <=> 7alpha-Hydroxycholest-4-en-3-one. 7alpha-Hydroxycholesterol + NAD+ <=> 7alpha-Hydroxycholest-4-en-3-one + NADH + H+ (R04263, EC 1.1.1.181). Catalysed by cholest-5-ene-3beta,7alpha-diol 3beta-dehydrogenase: 104357633.
Step 3: 7alpha-Hydroxycholest-4-en-3-one <=> 4-Cholesten-7alpha,12alpha-diol-3-one. 7alpha-Hydroxycholest-4-en-3-one + [Reduced NADPH---hemoprotein reductase] + Oxygen <=> 4-Cholesten-7alpha,12alpha-diol-3-one + [Oxidized NADPH---hemoprotein reductase] + H2O (R04826, EC 1.14.14.139). Catalysed by sterol 12-alpha-hydroxylase: 104358666.
Step 4: 4-Cholesten-7alpha,12alpha-diol-3-one <=> 7alpha,12alpha-Dihydroxy-5beta-cholestan-3-one. 7alpha,12alpha-Dihydroxy-5beta-cholestan-3-one + NADP+ <=> 4-Cholesten-7alpha,12alpha-diol-3-one + NADPH + H+ (R04823, EC 1.3.1.3). Catalysed by 3-oxo-5-beta-steroid 4-dehydrogenase: AKR1D1 (104367230).
Step 5: 7alpha,12alpha-Dihydroxy-5beta-cholestan-3-one <=> 3alpha,7alpha,12alpha-Trihydroxy-5beta-cholestane. Reaction R04824 or R04825. No gene is listed for this step.
Step 6: 3alpha,7alpha,12alpha-Trihydroxy-5beta-cholestane <=> 3alpha,7alpha,12alpha,26-Tetrahydroxy-5beta-cholestane. 3alpha,7alpha,12alpha-Trihydroxy-5beta-cholestane + Oxygen + 2 H+ + 2 Reduced adrenal ferredoxin <=> 3alpha,7alpha,12alpha,26-Tetrahydroxy-5beta-cholestane + H2O + 2 Oxidized adrenal ferredoxin (R04807, EC 1.14.15.15). Catalysed by cholestanetriol 26-monooxygenase: 116959647.
Step 7: 3alpha,7alpha,12alpha,26-Tetrahydroxy-5beta-cholestane <=> 3alpha,7alpha,12alpha-Trihydroxy-5beta-cholestan-26-al (R08759, EC 1.14.15.15). Catalysed by cholestanetriol 26-monooxygenase: 116959647.
Step 8: 3alpha,7alpha,12alpha-Trihydroxy-5beta-cholestan-26-al <=> 3alpha,7alpha,12alpha-Trihydroxy-5beta-cholestanoate. 3alpha,7alpha,12alpha-Trihydroxy-5beta-cholestan-26-al + Oxygen + 2 H+ + 2 Reduced adrenal ferredoxin <=> 3alpha,7alpha,12alpha-Trihydroxy-5beta-cholestanoate + H2O + 2 Oxidized adrenal ferredoxin (R08761, EC 1.14.15.15). Catalysed by cholestanetriol 26-monooxygenase: 116959647.
Step 9: 3alpha,7alpha,12alpha-Trihydroxy-5beta-cholestanoate <=> (25R)-3alpha,7alpha,12alpha-Trihydroxy-5beta-cholestan-26-oyl-CoA. Reaction R08733. No gene is listed for this step.
Step 10: (25R)-3alpha,7alpha,12alpha-Trihydroxy-5beta-cholestan-26-oyl-CoA <=> (25S)-3alpha,7alpha,12alpha-Trihydroxy-5beta-cholestan-26-oyl-CoA (R08734, EC 5.1.99.4). Catalysed by alpha-methylacyl-CoA racemase: AMACR (104360904).
Step 11: (25S)-3alpha,7alpha,12alpha-Trihydroxy-5beta-cholestan-26-oyl-CoA <=> (24E)-3alpha,7alpha,12alpha-Trihydroxy-5beta-cholest-24-enoyl-CoA. Reaction R08735 (ACOX2), as in step 1 of module M00862.
Step 12: (24E)-3alpha,7alpha,12alpha-Trihydroxy-5beta-cholest-24-enoyl-CoA <=> (24R,25R)-3alpha,7alpha,12alpha,24-Tetrahydroxy-5beta-cholestanoyl-CoA. Reaction R04813 (HSD17B4), as in step 2 of module M00862.
Step 13: (24R,25R)-3alpha,7alpha,12alpha,24-Tetrahydroxy-5beta-cholestanoyl-CoA <=> 3alpha,7alpha,12alpha-Trihydroxy-5beta-24-oxocholestanoyl-CoA. Reaction R04812 (HSD17B4), as in step 3 of module M00862.
Step 14: 3alpha,7alpha,12alpha-Trihydroxy-5beta-24-oxocholestanoyl-CoA <=> Choloyl-CoA. Reaction R03719 (SCP2), as in step 4 of module M00862.
Step 15: Choloyl-CoA <=> Cholic acid. Choloyl-CoA + H2O <=> Cholic acid + CoA (R07296, EC 3.1.2.27). Catalysed by bile acid-CoA:amino acid N-acyltransferase: 116961616; acyl-CoA thioesterase 8: ACOT8 (116962521).
Step 16: From the product of step 2: 7alpha-Hydroxycholest-4-en-3-one <=> 7alpha-Hydroxy-5beta-cholestan-3-one. 7alpha-Hydroxy-5beta-cholestan-3-one + NADP+ <=> 7alpha-Hydroxycholest-4-en-3-one + NADPH + H+ (R04817, EC 1.3.1.3). Catalysed by 3-oxo-5-beta-steroid 4-dehydrogenase: AKR1D1.
Step 17: 7alpha-Hydroxy-5beta-cholestan-3-one <=> 3alpha,7alpha-Dihydroxy-5beta-cholestane. Reaction R04818 or R04819. No gene is listed for this step.
Step 18: 3alpha,7alpha-Dihydroxy-5beta-cholestane <=> 3alpha,7alpha,26-Trihydroxy-5beta-cholestane. 3alpha,7alpha-Dihydroxy-5beta-cholestane + Oxygen + 2 H+ + 2 Reduced adrenal ferredoxin <=> 3alpha,7alpha,26-Trihydroxy-5beta-cholestane + H2O + 2 Oxidized adrenal ferredoxin (R04806, EC 1.14.15.15). Catalysed by cholestanetriol 26-monooxygenase: 116959647.
Step 19: 3alpha,7alpha,26-Trihydroxy-5beta-cholestane <=> 3alpha,7alpha-Dihydroxy-5beta-cholestan-26-al (R08758, EC 1.14.15.15). Catalysed by cholestanetriol 26-monooxygenase: 116959647.
Step 20: 3alpha,7alpha-Dihydroxy-5beta-cholestan-26-al <=> 3alpha,7alpha-Dihydroxy-5beta-cholestanate. 3alpha,7alpha-Dihydroxy-5beta-cholestan-26-al + Oxygen + 2 H+ + 2 Reduced adrenal ferredoxin <=> 3alpha,7alpha-Dihydroxy-5beta-cholestanate + H2O + 2 Oxidized adrenal ferredoxin (R08760, EC 1.14.15.15). Catalysed by cholestanetriol 26-monooxygenase: 116959647.
Step 21: 3alpha,7alpha-Dihydroxy-5beta-cholestanate <=> (25R)-3alpha,7alpha-Dihydroxy-5beta-cholestanoyl-CoA. Reaction R08738. No gene is listed for this step.
Step 22: (25R)-3alpha,7alpha-Dihydroxy-5beta-cholestanoyl-CoA <=> (25S)-3alpha,7alpha-Dihydroxy-5beta-cholestanoyl-CoA (R08739, EC 5.1.99.4). Catalysed by alpha-methylacyl-CoA racemase: AMACR.
Step 23: (25S)-3alpha,7alpha-Dihydroxy-5beta-cholestanoyl-CoA <=> (24E)-3alpha,7alpha-Dihydroxy-5beta-cholest-24-enoyl-CoA. Reaction R08740 (ACOX2), as in step 5 of module M00862.
Step 24: (24E)-3alpha,7alpha-Dihydroxy-5beta-cholest-24-enoyl-CoA <=> (24R,25R)-3alpha,7alpha,24-Trihydroxy-5beta-cholestanoyl-CoA. Reaction R04809 (HSD17B4), as in step 6 of module M00862.
Step 25: (24R,25R)-3alpha,7alpha,24-Trihydroxy-5beta-cholestanoyl-CoA <=> 3alpha,7alpha-Dihydroxy-5beta-24-oxocholestanoyl-CoA. Reaction R04810 (HSD17B4), as in step 7 of module M00862.
Step 26: 3alpha,7alpha-Dihydroxy-5beta-24-oxocholestanoyl-CoA <=> Chenodeoxycholoyl-CoA. Reaction R04811 (SCP2), as in step 8 of module M00862.
Step 27: Chenodeoxycholoyl-CoA <=> Chenodeoxycholate. Chenodeoxycholate + CoA <=> Chenodeoxycholoyl-CoA + H2O (R03974, EC 3.1.2.27). Catalysed by bile acid-CoA:amino acid N-acyltransferase: 116961616; acyl-CoA thioesterase 8: ACOT8.

Cholesterol biosynthesis, FPP => cholesterol (module M00101, partly present):
Step 1: trans,trans-Farnesyl diphosphate <=> Presqualene diphosphate. 2 trans,trans-Farnesyl diphosphate <=> Diphosphate + Presqualene diphosphate (R00702, EC 2.5.1.21). Catalysed by farnesyl-diphosphate farnesyltransferase: FDFT1 (104355579).
Step 2: Presqualene diphosphate <=> Squalene. Presqualene diphosphate + NADPH + H+ <=> Diphosphate + Squalene + NADP+ (R02872, EC 2.5.1.21). Catalysed by farnesyl-diphosphate farnesyltransferase: FDFT1.
Step 3: Squalene <=> (S)-2,3-Epoxysqualene. Squalene + Oxygen + [Reduced NADPH---hemoprotein reductase] <=> (S)-2,3-Epoxysqualene + [Oxidized NADPH---hemoprotein reductase] + H2O (R02874, EC 1.14.14.17). Catalysed by squalene monooxygenase: SQLE (104365772).
Step 4: (S)-2,3-Epoxysqualene <=> Lanosterol (R03199, EC 5.4.99.7). Catalysed by lanosterol synthase: LSS (104368071).
Step 5: Lanosterol <=> 4,4-Dimethyl-5alpha-cholesta-8,14,24-trien-3beta-ol. Lanosterol + 3 [Reduced NADPH---hemoprotein reductase] + 3 Oxygen <=> 4,4-Dimethyl-5alpha-cholesta-8,14,24-trien-3beta-ol + Formate + 3 [Oxidized NADPH---hemoprotein reductase] + 4 H2O (R05640, EC 1.14.14.154). Catalysed by sterol 14alpha-demethylase: 104358865.
Step 6: 4,4-Dimethyl-5alpha-cholesta-8,14,24-trien-3beta-ol <=> 14-Demethyllanosterol. 14-Demethyllanosterol + NADP+ <=> 4,4-Dimethyl-5alpha-cholesta-8,14,24-trien-3beta-ol + NADPH + H+ (R05639, EC 1.3.1.70). Catalysed by Delta14-sterol reductase (lamin-B receptor): LBR (104357415).
Step 7: 14-Demethyllanosterol <=> 4alpha-Methylzymosterol-4-carboxylate. 14-Demethyllanosterol + 6 Ferrocytochrome b5 + 3 Oxygen + 6 H+ <=> 4alpha-Methylzymosterol-4-carboxylate + 6 Ferricytochrome b5 + 4 H2O (R07509, EC 1.14.18.9). Catalysed by methylsterol monooxygenase: MSMO1 (104364590).
Step 8: 4alpha-Methylzymosterol-4-carboxylate <=> 3-Keto-4-methylzymosterol. 4alpha-Methylzymosterol-4-carboxylate + NADP+ <=> 3-Keto-4-methylzymosterol + NADPH + H+ + CO2 (R07494, EC 1.1.1.170). Catalysed by sterol-4alpha-carboxylate 3-dehydrogenase (decarboxylating): NSDHL (104362605).
Step 9: 3-Keto-4-methylzymosterol <=> 4alpha-Methylzymosterol. 3-Keto-4-methylzymosterol + NADPH + H+ <=> 4alpha-Methylzymosterol + NADP+ (R07495, EC 1.1.1.270). Catalysed by 17beta-estradiol 17-dehydrogenase / 3beta-hydroxysteroid 3-dehydrogenase: HSD17B7 (104356976).
Step 10: 4alpha-Methylzymosterol <=> 4alpha-Carboxy-5alpha-cholesta-8,24-dien-3beta-ol. 4alpha-Methylzymosterol + 6 Ferrocytochrome b5 + 3 Oxygen + 6 H+ <=> 4alpha-Carboxy-5alpha-cholesta-8,24-dien-3beta-ol + 6 Ferricytochrome b5 + 4 H2O (R12403, EC 1.14.18.9). Catalysed by methylsterol monooxygenase: MSMO1.
Step 11: 4alpha-Carboxy-5alpha-cholesta-8,24-dien-3beta-ol <=> Zymosterone. 4alpha-Carboxy-5alpha-cholesta-8,24-dien-3beta-ol + NADP+ <=> Zymosterone + NADPH + H+ + CO2 (R12404, EC 1.1.1.170). Catalysed by sterol-4alpha-carboxylate 3-dehydrogenase (decarboxylating): NSDHL.
Step 12: Zymosterone <=> Zymosterol. Zymosterone + NADPH + H+ <=> Zymosterol + NADP+ (R12405, EC 1.1.1.270). Catalysed by 17beta-estradiol 17-dehydrogenase / 3beta-hydroxysteroid 3-dehydrogenase: HSD17B7.
Step 13: Zymosterol <=> 5alpha-Cholest-8-en-3beta-ol. Zymosterol + NADPH + H+ <=> 5alpha-Cholest-8-en-3beta-ol + NADP+ (R07498, EC 1.3.1.72). Catalysed by Delta24-sterol reductase: DHCR24 (104367195).
Step 14: 5alpha-Cholest-8-en-3beta-ol <=> Lathosterol. Reaction R03353. No gene is listed for this step.
Step 15: Lathosterol <=> 7-Dehydrocholesterol. Lathosterol + 2 Ferrocytochrome b5 + Oxygen + 2 H+ <=> 7-Dehydrocholesterol + 2 Ferricytochrome b5 + 2 H2O (R07215, EC 1.14.19.20). Catalysed by Delta7-sterol 5-desaturase: SC5D (116962956).
Step 16: 7-Dehydrocholesterol <=> Cholesterol. Cholesterol + NAD+ <=> 7-Dehydrocholesterol + NADH + H+ (R01451, EC 1.3.1.21). Catalysed by 7-dehydrocholesterol reductase: DHCR7 (104355711). Alternatively: Cholesterol + NADP+ <=> 7-Dehydrocholesterol + NADPH + H+ (R01456, EC 1.3.1.21). Catalysed by 7-dehydrocholesterol reductase: DHCR7.

N-glycan precursor biosynthesis (module M00055, partly present):
Step 1: Dolichyl phosphate <=> N-Acetyl-D-glucosaminyldiphosphodolichol. UDP-N-acetyl-alpha-D-glucosamine + Dolichyl phosphate <=> UMP + N-Acetyl-D-glucosaminyldiphosphodolichol (R05969, EC 2.7.8.15). Catalysed by UDP-N-acetylglucosamine--dolichyl-phosphate N-acetylglucosaminephosphotransferase: DPAGT1 (104358743).
Step 2: N-Acetyl-D-glucosaminyldiphosphodolichol <=> N,N'-Chitobiosyldiphosphodolichol. UDP-N-acetyl-D-glucosamine + N-Acetyl-D-glucosaminyldiphosphodolichol <=> UDP + N,N'-Chitobiosyldiphosphodolichol (R05970, EC 2.4.1.141). Catalysed by beta-1,4-N-acetylglucosaminyltransferase: 104359511; beta-1,4-N-acetylglucosaminyltransferase: ALG14 (104367452).
Step 3: N,N'-Chitobiosyldiphosphodolichol <=> (GlcNAc)2 (Man)1 (PP-Dol)1. GDP-D-mannose + N,N'-Chitobiosyldiphosphodolichol <=> GDP + G00003 (R05972, EC 2.4.1.142). Catalysed by beta-1,4-mannosyltransferase: ALG1 (104355769).
Step 4: (GlcNAc)2 (Man)1 (PP-Dol)1 <=> (GlcNAc)2 (Man)2 (PP-Dol)1. GDP-D-mannose + G00003 <=> GDP + G00004 (R05973, EC 2.4.1.132). Catalysed by alpha-1,3/alpha-1,6-mannosyltransferase: ALG2 (104367215).
Step 5: (GlcNAc)2 (Man)2 (PP-Dol)1 <=> (GlcNAc)2 (Man)3 (PP-Dol)1. GDP-D-mannose + G00004 <=> GDP + G00005 (R06238, EC 2.4.1.257). Catalysed by alpha-1,3/alpha-1,6-mannosyltransferase: ALG2.
Step 6: (GlcNAc)2 (Man)3 (PP-Dol)1 <=> (GlcNAc)2 (Man)4 (PP-Dol)1. G00005 + GDP-D-mannose <=> G10526 + GDP (R06127, EC 2.4.1.131). Catalysed by alpha-1,2-mannosyltransferase: ALG11 (104361345).
Step 7: (GlcNAc)2 (Man)4 (PP-Dol)1 <=> (GlcNAc)2 (Man)5 (PP-Dol)1. G10526 + GDP-D-mannose <=> G00006 + GDP (R06128, EC 2.4.1.131). Catalysed by alpha-1,2-mannosyltransferase: ALG11.
Step 8: (GlcNAc)2 (Man)5 (PP-Dol)1 <=> (GlcNAc)2 (Man)6 (PP-Dol)1. Dolichyl phosphate D-mannose + G00006 <=> Dolichyl phosphate + G10595 (R06258, EC 2.4.1.258). Catalysed by alpha-1,3-mannosyltransferase: ALG3 (104361301).
Step 9: (GlcNAc)2 (Man)6 (PP-Dol)1 <=> (GlcNAc)2 (Man)7 (PP-Dol)1. Dolichyl phosphate D-mannose + G10595 <=> Dolichyl phosphate + G10596 (R06259, EC 2.4.1.259). Catalysed by alpha-1,2-mannosyltransferase: ALG9 (104366072).
Step 10: (GlcNAc)2 (Man)7 (PP-Dol)1 <=> (GlcNAc)2 (Man)8 (PP-Dol)1. Dolichyl phosphate D-mannose + G10596 <=> Dolichyl phosphate + G10597 (R06260, EC 2.4.1.260). Catalysed by alpha-1,6-mannosyltransferase: ALG12 (104361818).
Step 11: (GlcNAc)2 (Man)8 (PP-Dol)1 <=> (GlcNAc)2 (Man)9 (PP-Dol)1. Dolichyl phosphate D-mannose + G10597 <=> Dolichyl phosphate + G00007 (R06261, EC 2.4.1.261). Catalysed by alpha-1,2-mannosyltransferase: ALG9.
Step 12: From the substrate of step 1: Dolichyl phosphate <=> Dolichyl beta-D-glucosyl phosphate. UDP-glucose + Dolichyl phosphate <=> UDP + Dolichyl beta-D-glucosyl phosphate (R01005, EC 2.4.1.117). Catalysed by dolichyl-phosphate beta-glucosyltransferase: ALG5 (104363344).
Step 13: Dolichyl beta-D-glucosyl phosphate + (GlcNAc)2 (Man)9 (PP-Dol)1 <=> (Glc)1 (GlcNAc)2 (Man)9 (PP-Dol)1. Dolichyl D-glucosyl phosphate + G00007 <=> Dolichyl phosphate + G10598 (R06262, EC 2.4.1.267). Catalysed by alpha-1,3-glucosyltransferase: ALG6 (104359566).
Step 14: (Glc)1 (GlcNAc)2 (Man)9 (PP-Dol)1 <=> (Glc)2 (GlcNAc)2 (Man)9 (PP-Dol)1. Dolichyl D-glucosyl phosphate + G10598 <=> Dolichyl phosphate + G10599 (R06263, EC 2.4.1.265). Catalysed by alpha-1,3-glucosyltransferase: ALG8 (104369523).
Step 15: (Glc)2 (GlcNAc)2 (Man)9 (PP-Dol)1 <=> (Glc)3 (GlcNAc)2 (Man)9 (PP-Dol)1. Reaction R06264. No gene is listed for this step.

Citrate cycle (TCA cycle, Krebs cycle) (module M00009, partly present):
Step 1: Acetyl-CoA + Oxaloacetate <=> Citrate. Reaction R00351 (CS), as in step 1 of module M00010.
Step 2: Citrate <=> Isocitrate. Reaction R01325 (ACO2, ACO1), as in step 2 of module M00010. Then: Reaction R01900 (ACO2, ACO1), as in step 2 of module M00010. Alternatively: Reaction R01324 (ACO2, ACO1), as in step 2 of module M00010.
Step 3: Isocitrate <=> 2-Oxoglutarate. Reaction R01899 (IDH1, IDH2), as in step 3 of module M00010. Then: Reaction R00268 (IDH1, IDH2), as in step 3 of module M00010. Alternatively: Reaction R00267 (IDH1, IDH2), as in step 3 of module M00010. Alternatively: Reaction R00709 (IDH3A), as in step 3 of module M00010.
Step 4: 2-Oxoglutarate + Enzyme N6-(lipoyl)lysine => [Dihydrolipoyllysine-residue succinyltransferase] S-succinyldihydrolipoyllysine. 2-Oxoglutarate + Thiamin diphosphate <=> 3-Carboxy-1-hydroxypropyl-ThPP + CO2 (R00621, EC 1.2.4.2). Catalysed by 2-oxoglutarate dehydrogenase E1 component: OGDHL (104359070), OGDH (104361034). Then: 3-Carboxy-1-hydroxypropyl-ThPP + Enzyme N6-(lipoyl)lysine <=> [Dihydrolipoyllysine-residue succinyltransferase] S-succinyldihydrolipoyllysine + Thiamin diphosphate (R03316, EC 1.2.4.2). Catalysed by 2-oxoglutarate dehydrogenase E1 component: OGDHL, OGDH. Alternatively: 2-Oxoglutarate + Enzyme N6-(lipoyl)lysine <=> [Dihydrolipoyllysine-residue succinyltransferase] S-succinyldihydrolipoyllysine + CO2 (R01700, EC 1.2.4.2). Catalysed by 2-oxoglutarate dehydrogenase E1 component: OGDHL, OGDH.
Step 5: [Dihydrolipoyllysine-residue succinyltransferase] S-succinyldihydrolipoyllysine => Succinyl-CoA + Enzyme N6-(dihydrolipoyl)lysine. Succinyl-CoA + Enzyme N6-(dihydrolipoyl)lysine <=> CoA + [Dihydrolipoyllysine-residue succinyltransferase] S-succinyldihydrolipoyllysine (R02570, EC 2.3.1.61). Catalysed by 2-oxoglutarate dehydrogenase E2 component (dihydrolipoamide succinyltransferase): DLST.
Step 6: Enzyme N6-(dihydrolipoyl)lysine <=> Enzyme N6-(lipoyl)lysine. Reaction R07618 (DLD), as in step 7 of module M00032.
Step 7: Succinyl-CoA <=> Succinate. GTP + Succinate + CoA <=> GDP + Orthophosphate + Succinyl-CoA (R00432, EC 6.2.1.4). Catalysed by succinyl-CoA synthetase alpha subunit: SUCLG1 (104356132); succinyl-CoA synthetase beta subunit: SUCLG2 (104359294), SUCLA2 (104366060). Alternatively: ITP + Succinate + CoA <=> IDP + Orthophosphate + Succinyl-CoA (R00727, EC 6.2.1.4). Catalysed by succinyl-CoA synthetase alpha subunit: SUCLG1; succinyl-CoA synthetase beta subunit: SUCLG2, SUCLA2.
Step 8: Succinate <=> Fumarate. Quinone + Succinate <=> Hydroquinone + Fumarate (R02164, EC 1.3.5.1). Catalysed by succinate dehydrogenase (ubiquinone) flavoprotein subunit: SDHA (104361412); succinate dehydrogenase (ubiquinone) cytochrome b560 subunit: 104368347, 122152394; succinate dehydrogenase (ubiquinone) membrane anchor subunit: SDHD (104368659).
Step 9: Fumarate <=> (S)-Malate. (S)-Malate <=> Fumarate + H2O (R01082, EC 4.2.1.2). Catalysed by fumarate hydratase, class II: FH (104355971).
Step 10: (S)-Malate <=> Oxaloacetate. (S)-Malate + NAD+ <=> Oxaloacetate + NADH + H+ (R00342, EC 1.1.1.37). Catalysed by malate dehydrogenase: MDH1 (104360336); malate dehydrogenase: MDH2 (104359845).

O-glycan biosynthesis, mannose type (core M3) (module M00872, partly present):
Step 1: Dolichyl phosphate D-mannose + [Protein]-L-serine <=> (Man)1 (Ser/Thr)1. Dolichyl phosphate D-mannose + [Protein]-L-serine <=> Dolichyl phosphate + G13027 (R07620, EC 2.4.1.109). Catalysed by dolichyl-phosphate-mannose-protein mannosyltransferase: POMT1 (104355956), POMT2 (104360277).
Step 2: (Man)1 (Ser/Thr)1 <=> (GlcNAc)1 (Man)1 (Ser/Thr)1. UDP-N-acetyl-D-glucosamine + G13027 <=> UDP + G13087 (R11407, EC 2.4.1.312). Catalysed by protein O-mannose beta-1,4-N-acetylglucosaminyltransferase: POMGNT2 (104361453).
Step 3: (GlcNAc)1 (Man)1 (Ser/Thr)1 <=> O-mannose core M3. G13087 + UDP-N-acetyl-D-galactosamine <=> O-mannose core M3 + UDP (R12292, EC 2.4.1.313). Catalysed by beta-1,3-N-acetylgalactosaminyltransferase 2: B3GALNT2 (104360176).
Step 4: O-mannose core M3 <=> Phospho-core M3. O-mannose core M3 + ATP <=> Phospho-core M3 + ADP (R12293, EC 2.7.1.183). Catalysed by glycoprotein-mannosyl O6-kinase: POMK (104368531).
Step 5: New starting compound: CTP + D-Ribitol 5-phosphate <=> CDP-ribitol. CTP + D-Ribitol 5-phosphate <=> Diphosphate + CDP-ribitol (R02921, EC 2.7.7.40). Catalysed by D-ribitol-5-phosphate cytidylyltransferase: CRPPA (104359311).
Step 6: CDP-ribitol + Phospho-core M3 <=> (GalNAc)1 (GlcNAc)1 (Man)1 (Rib-ol)1 (P)2 (Ser/Thr)1. Phospho-core M3 + CDP-ribitol <=> G13093 + CMP (R12294, EC 2.7.8.-). Catalysed by fukutin: FKTN (104359431).
Step 7: (GalNAc)1 (GlcNAc)1 (Man)1 (Rib-ol)1 (P)2 (Ser/Thr)1 <=> (GalNAc)1 (GlcNAc)1 (Man)1 (Rib-ol)2 (P)3 (Ser/Thr)1. G13093 + CDP-ribitol <=> G13094 + CMP (R12295, EC 2.7.8.-). Catalysed by fukutin-related protein: FKRP (116964733).
Step 8: (GalNAc)1 (GlcNAc)1 (Man)1 (Rib-ol)2 (P)3 (Ser/Thr)1 <=> (GalNAc)1 (GlcNAc)1 (Man)1 (Rib-ol)2 (Xyl)1 (P)3 (Ser/Thr)1. UDP-D-xylose + G13094 <=> UDP + G13095 (R12244, EC 2.4.2.61). Catalysed by alpha-dystroglycan beta1,4-xylosyltransferase: RXYLT1 (104361336).
Step 9: (GalNAc)1 (GlcNAc)1 (Man)1 (Rib-ol)2 (Xyl)1 (P)3 (Ser/Thr)1 <=> (GalNAc)1 (GlcA)1 (GlcNAc)1 (Man)1 (Rib-ol)2 (Xyl)1 (P)3 (Ser/Thr)1. Reaction R12296. No gene is listed for this step.
Step 10: (GalNAc)1 (GlcA)1 (GlcNAc)1 (Man)1 (Rib-ol)2 (Xyl)1 (P)3 (Ser/Thr)1 <=> (GalNAc)1 (GlcA)1 (GlcNAc)1 (Man)1 (Rib-ol)2 (Xyl)2 (P)3 (Ser/Thr)1. G13096 + UDP-D-xylose <=> G13097 + UDP (R12297, EC 2.4.2.-). Catalysed by glycosyltransferase-like protein LARGE: LARGE1 (104365426), LARGE2 (116961648).
Step 11: (GalNAc)1 (GlcA)1 (GlcNAc)1 (Man)1 (Rib-ol)2 (Xyl)2 (P)3 (Ser/Thr)1 <=> (GalNAc)1 (GlcA)2 (GlcNAc)1 (Man)1 (Rib-ol)2 (Xyl)2 (P)3 (Ser/Thr)1. G13097 + UDP-D-glucuronate <=> G13098 + UDP (R12298, EC 2.4.1.-). Catalysed by glycosyltransferase-like protein LARGE: LARGE1, LARGE2.

Leucine degradation, leucine => acetoacetate + acetyl-CoA (module M00036, partly present):
Step 1: L-Leucine <=> 4-Methyl-2-oxopentanoate. L-Leucine + 2-Oxoglutarate <=> 4-Methyl-2-oxopentanoate + L-Glutamate (R01090, EC 2.6.1.42). Catalysed by branched-chain amino acid aminotransferase: BCAT1 (104364735).
Step 2: 4-Methyl-2-oxopentanoate + Enzyme N6-(lipoyl)lysine => [Dihydrolipoyllysine-residue (2-methylpropanoyl)transferase] S-(3-methylbutanoyl)dihydrolipoyllysine. 4-Methyl-2-oxopentanoate + Thiamin diphosphate <=> 3-Methyl-1-hydroxybutyl-ThPP + CO2 (R07601, EC 1.2.4.4). Catalysed by 2-oxoisovalerate dehydrogenase E1 component subunit beta: BCKDHB (104362474). Then: 3-Methyl-1-hydroxybutyl-ThPP + Enzyme N6-(lipoyl)lysine <=> [Dihydrolipoyllysine-residue (2-methylpropanoyl)transferase] S-(3-methylbutanoyl)dihydrolipoyllysine + Thiamin diphosphate (R07602, EC 1.2.4.4). Catalysed by 2-oxoisovalerate dehydrogenase E1 component subunit beta: BCKDHB.
Step 3: [Dihydrolipoyllysine-residue (2-methylpropanoyl)transferase] S-(3-methylbutanoyl)dihydrolipoyllysine <=> 3-Methylbutanoyl-CoA + Enzyme N6-(dihydrolipoyl)lysine. 3-Methylbutanoyl-CoA + Enzyme N6-(dihydrolipoyl)lysine <=> CoA + [Dihydrolipoyllysine-residue (2-methylpropanoyl)transferase] S-(3-methylbutanoyl)dihydrolipoyllysine (R04097, EC 2.3.1.168). Catalysed by 2-oxoisovalerate dehydrogenase E2 component (dihydrolipoyl transacylase): DBT (104360859).
Step 4: Enzyme N6-(dihydrolipoyl)lysine <=> Enzyme N6-(lipoyl)lysine. Reaction R07618 (DLD), as in step 7 of module M00032.
Step 5: From the product of step 3: 3-Methylbutanoyl-CoA <=> 3-Methylcrotonyl-CoA. 3-Methylbutanoyl-CoA + FAD <=> 3-Methylcrotonyl-CoA + FADH2 (R04095, EC 1.3.8.4, 1.3.8.7). Catalysed by acyl-CoA dehydrogenase: ACADM, 104366752; isovaleryl-CoA dehydrogenase: IVD (104358234).
Step 6: 3-Methylcrotonyl-CoA <=> 3-Methylglutaconyl-CoA. ATP + 3-Methylcrotonyl-CoA + HCO3- <=> ADP + Orthophosphate + 3-Methylglutaconyl-CoA (R04138, EC 6.4.1.4). Catalysed by 3-methylcrotonyl-CoA carboxylase alpha subunit: MCCC1 (104367441); 3-methylcrotonyl-CoA carboxylase beta subunit: 104362510, MCCC2 (104363081).
Step 7: 3-Methylglutaconyl-CoA <=> (S)-3-Hydroxy-3-methylglutaryl-CoA. (S)-3-Hydroxy-3-methylglutaryl-CoA <=> 3-Methylglutaconyl-CoA + H2O (R02085, EC 4.2.1.18). Catalysed by methylglutaconyl-CoA hydratase: AUH (104364499).
Step 8: (S)-3-Hydroxy-3-methylglutaryl-CoA <=> Acetoacetate. (S)-3-Hydroxy-3-methylglutaryl-CoA <=> Acetyl-CoA + Acetoacetate (R01360, EC 4.1.3.4). Catalysed by hydroxymethylglutaryl-CoA lyase: HMGCLL1 (104358395), HMGCL (104368050).

Photorespiration (module M00532, partly present):
Step 1: D-Ribulose 1,5-bisphosphate <=> 2-Phosphoglycolate + 3-Phospho-D-glycerate. Reaction R03140. No gene is listed for this step.
Step 2: 2-Phosphoglycolate <=> Glycolate. 2-Phosphoglycolate + H2O <=> Glycolate + Orthophosphate (R01334, EC 3.1.3.18). Catalysed by phosphoglycolate phosphatase: PGP (116961358).
Step 3: Glycolate + Oxygen <=> Glyoxylate + Hydrogen peroxide (R00475, EC 1.1.3.15). Catalysed by (S)-2-hydroxy-acid oxidase: HAO1 (104357299), HAO2 (104364774).
Step 4: Hydrogen peroxide => Oxygen. 2 Hydrogen peroxide <=> Oxygen + 2 H2O (R00009, EC 1.11.1.6). Catalysed by catalase: CAT (104363211).
Step 5: From the product of step 3: Glyoxylate + L-Glutamate <=> 2-Oxoglutarate + Glycine. Glycine + 2-Oxoglutarate <=> Glyoxylate + L-Glutamate (R00372, EC 2.6.1.44). Catalysed by alanine-glyoxylate transaminase / (R)-3-amino-2-methylpropionate-pyruvate transaminase: AGXT2 (104358771); alanine-glyoxylate transaminase / serine-glyoxylate transaminase / serine-pyruvate transaminase: AGXT (104359504).
  Alternative to step 5: Glyoxylate <=> Glycine. L-Alanine + Glyoxylate <=> Pyruvate + Glycine (R00369, EC 2.6.1.44). Catalysed by alanine-glyoxylate transaminase / (R)-3-amino-2-methylpropionate-pyruvate transaminase: AGXT2; alanine-glyoxylate transaminase / serine-glyoxylate transaminase / serine-pyruvate transaminase: AGXT.
Step 6: Glycine <=> L-Serine. Reaction R00945 (SHMT1, SHMT2), as in step 1 of module M00141.
Step 7: L-Serine + Glyoxylate <=> Hydroxypyruvate + Glycine (R00588, EC 2.6.1.45). Catalysed by alanine-glyoxylate transaminase / serine-glyoxylate transaminase / serine-pyruvate transaminase: AGXT.
Step 8: Hydroxypyruvate <=> D-Glycerate. D-Glycerate + NAD+ <=> Hydroxypyruvate + NADH + H+ (R01388, EC 1.1.1.81). Catalysed by glyoxylate/hydroxypyruvate reductase: GRHPR (116965342). Alternatively: D-Glycerate + NADP+ <=> Hydroxypyruvate + NADPH + H+ (R01392, EC 1.1.1.79, 1.1.1.81). Catalysed by glyoxylate/hydroxypyruvate reductase: GRHPR.
Step 9: D-Glycerate <=> 3-Phospho-D-glycerate. Reaction R01514. No gene is listed for this step.
Step 10: From the product of step 7: Glycine <=> Ammonia. Reaction R01221 (GLDC, DLD, AMT, GCSH), as in step 4 of module M00621.

Tetrahydrofolate biosynthesis, GTP => THF (module M00126, partly present):
Step 1: GTP <=> Formamidopyrimidine nucleoside triphosphate. Reaction R00428 (GCH1), as in step 1 of module M00842.
Step 2: Formamidopyrimidine nucleoside triphosphate <=> 2,5-Diaminopyrimidine nucleoside triphosphate. Reaction R05046 (GCH1), as in step 2 of module M00842.
Step 3: 2,5-Diaminopyrimidine nucleoside triphosphate <=> 2,5-Diamino-6-(5'-triphosphoryl-3',4'-trihydroxy-2'-oxopentyl)-amino-4-oxopyrimidine. Reaction R05048 (GCH1), as in step 3 of module M00842.
Step 4: 2,5-Diamino-6-(5'-triphosphoryl-3',4'-trihydroxy-2'-oxopentyl)-amino-4-oxopyrimidine <=> 7,8-Dihydroneopterin 3'-triphosphate. Reaction R04639 (GCH1), as in step 4 of module M00842.
Step 5: 7,8-Dihydroneopterin 3'-triphosphate <=> Dihydroneopterin phosphate. Reaction R04638. No gene is listed for this step.
Step 6: Dihydroneopterin phosphate <=> 7,8-Dihydroneopterin. Reaction R04621. No gene is listed for this step.
  Alternative to steps 5-6: 7,8-Dihydroneopterin 3'-triphosphate <=> 7,8-Dihydroneopterin. 7,8-Dihydroneopterin 3'-triphosphate + 3 H2O <=> 7,8-Dihydroneopterin + 3 Orthophosphate (R04620, EC 3.1.3.1). Catalysed by alkaline phosphatase: 116958985, 116958986, ALPL (116963314).
Step 7: 7,8-Dihydroneopterin <=> 6-(Hydroxymethyl)-7,8-dihydropterin. Reaction R03504. No gene is listed for this step.
Step 8: 6-(Hydroxymethyl)-7,8-dihydropterin <=> 6-Hydroxymethyl-7,8-dihydropterin diphosphate. Reaction R03503. No gene is listed for this step.
Step 9: From the product of step 7: 6-(Hydroxymethyl)-7,8-dihydropterin <=> Dihydropteroate. Reaction R03066. No gene is listed for this step.
Step 10: From the product of step 8: 6-Hydroxymethyl-7,8-dihydropterin diphosphate <=> Dihydropteroate. Reaction R03067. No gene is listed for this step.
Step 11: Dihydropteroate <=> Dihydrofolate. ATP + Dihydropteroate + L-Glutamate <=> ADP + Orthophosphate + Dihydrofolate (R02237, EC 6.3.2.17). Catalysed by folylpolyglutamate synthase: FPGS (116966006).
Step 12: Dihydrofolate <=> Tetrahydrofolate. Tetrahydrofolate + NAD+ <=> Dihydrofolate + NADH + H+ (R00936, EC 1.5.1.3). Catalysed by dihydrofolate reductase: DHFR (104357780). Alternatively: Tetrahydrofolate + NADP+ <=> Dihydrofolate + NADPH + H+ (R00939, EC 1.5.1.3). Catalysed by dihydrofolate reductase: DHFR.

Methionine salvage pathway (module M00034, partly present):
Step 1: L-Methionine <=> S-Adenosyl-L-methionine. Reaction R00177 (MAT1A, MAT2B, MAT2A), as in step 1 of module M00035.
Step 2: S-Adenosyl-L-methionine <=> S-Adenosylmethioninamine. S-Adenosyl-L-methionine + H+ <=> S-Adenosylmethioninamine + CO2 (R00178, EC 4.1.1.50). Catalysed by S-adenosylmethionine decarboxylase: AMD1 (104356150).
